S60_minglc_871_04-11-2021 (andreas-wagner-uzh/community-assembly-2022): Purine metabolism
Organism: an organism or community that the file does not name
13 reactions.
The model file names no subsystems; reactions are grouped by the subsystem or pathway that their identifiers have in BiGG, VMH, KEGG or MetaCyc, so a group may be only a fragment of its pathway.

1. 1-(5-Phospho-D-ribosyl)-5-amino-4-imidazolecarboxylate carboxy-lyase
   5aizc ⇌ CO2 + air  (cytosol)

2. Adenosine aminohydrolase
   H2O + adn ⇌ NH3 + ins  (cytosol)

3. 3'-Phosphoadenylylsulfate nucleotidohydrolase
   H2O + 3-phosphoadenylylsulfate → Adenosine 3-5-bisphosphate + Sulfate  (cytosol)

4. 5-Formiminotetrahydrofolate:glycine N-formiminotransferase
   Tetrahydrofolate + Formiminoglycine → Glycine + 5-Formiminotetrahydrofolate  (cytosol)

5. Xanthosine:orthophosphate ribosyltransferase
   Phosphate + xtsn ⇌ xan + Ribose 1-phosphate  (cytosol)

6. Urate:oxygen oxidoreductase
   H2O + O2 + urate → H2O2 + 5-Hydroxyisourate  (cytosol)

7. 5-Hydroxyisourate amidohydrolase
   H2O + 5-Hydroxyisourate → 5-Hydroxy-2-oxo-4-ureido-2,5-dihydro-1H-imidazole-5-carboxylate  (cytosol)

8. AMP aminohydrolase
   H2O + AMP → NH3 + imp  (cytosol)

9. (S)(+)-Allantoin racemase
   (S)-(+)-allantoin ⇌ (R)-Allantoin  (cytosol)

10. Guanosine 3',5'-cyclic phosphate 5'-nucleotidohydrolase
   H2O + 35cgmp → GMP  (cytosol)

11. ADP:ATP adenylyltransferase
   ATP + ADP → Phosphate + AppppA  (cytosol)

12. Deoxyadenosine aminohydrolase
   H2O + dad-2 ⇌ NH3 + Deoxyinosine  (cytosol)

13. Guanine aminohydrolase
   H2O + gua → NH3 + xan  (cytosol)